# Microbial metabolism in diverse environments - Salmonella enterica subsp. enterica serovar Gallinarum/pullorum CDC1983-67 (part 2 of 2)
KEGG pathway sega01120
Organism: Salmonella enterica subsp. enterica serovar Gallinarum/pullorum CDC1983-67 (Prokaryotes > Bacteria > Enterobacteria > Salmonella)
Projected from a reference pathway through KEGG orthologs, so not all of it need apply to this organism.

Further reactions:
  2-Oxoglutarate <=> Succinyl-CoA. 2-Oxoglutarate + CoA + NAD+ <=> Succinyl-CoA + CO2 + NADH + H+ (R08549, EC 1.2.1.105). Catalysed by 2-oxoglutarate dehydrogenase E1 component: sucA (SPUCDC_2225); dihydrolipoyl dehydrogenase: lpdA; 2-oxoglutarate dehydrogenase E2 component (dihydrolipoamide succinyltransferase): sucB (SPUCDC_2224).
  L-Glutamate <=> L-Glutamyl-tRNA(Glu). tRNA(Glu) + L-Glutamate + ATP <=> L-Glutamyl-tRNA(Glu) + Diphosphate + AMP (R05578, EC 6.1.1.17). Catalysed by glutamyl-tRNA synthetase: gltX (SPUCDC_0464).
  (S)-4-Amino-5-oxopentanoate <=> 5-Aminolevulinate. 5-Aminolevulinate <=> (S)-4-Amino-5-oxopentanoate (R02272, EC 5.4.3.8). Catalysed by glutamate-1-semialdehyde 2,1-aminomutase: hemL (SPUCDC_0220).
  5-Aminolevulinate <=> Porphobilinogen. 2 5-Aminolevulinate <=> Porphobilinogen + 2 H2O (R00036, EC 4.2.1.24). Catalysed by porphobilinogen synthase: hemB (SPUCDC_2587).
  Porphobilinogen <=> Hydroxymethylbilane. 4 Porphobilinogen + H2O <=> Hydroxymethylbilane + 4 Ammonia (R00084, EC 2.5.1.61). Catalysed by hydroxymethylbilane synthase: hemC (SPUCDC_3477).
  Hydroxymethylbilane <=> Uroporphyrinogen III. Hydroxymethylbilane <=> Uroporphyrinogen III + H2O (R03165, EC 4.2.1.75). Catalysed by uroporphyrinogen-III synthase: hemD (SPUCDC_3478).
  Uroporphyrinogen III <=> Precorrin 2. 2 S-Adenosyl-L-methionine + Uroporphyrinogen III <=> 2 S-Adenosyl-L-homocysteine + Precorrin 2 (R03194, EC 2.1.1.107). Catalysed by uroporphyrin-III C-methyltransferase / precorrin-2 dehydrogenase / sirohydrochlorin ferrochelatase: cysG (SPUCDC_4089); uroporphyrin-III C-methyltransferase: SPUCDC_3479.
  Precorrin 2 <=> Sirohydrochlorin. Precorrin 2 + NAD+ <=> Sirohydrochlorin + NADH + H+ (R03947, EC 1.3.1.76). Catalysed by uroporphyrin-III C-methyltransferase / precorrin-2 dehydrogenase / sirohydrochlorin ferrochelatase: cysG.
  Isocitrate <=> Glyoxylate. Isocitrate <=> Succinate + Glyoxylate (R00479, EC 4.1.3.1). Catalysed by isocitrate/methylisocitrate lyase: aceA.
  3-Phospho-D-glycerate <=> 3-Phosphonooxypyruvate. 3-Phospho-D-glycerate + NAD+ <=> 3-Phosphonooxypyruvate + NADH + H+ (R01513, EC 1.1.1.95). Catalysed by D-3-phosphoglycerate dehydrogenase / 2-oxoglutarate reductase: serA (SPUCDC_3048).
  Glycerone phosphate <=> Methylglyoxal. Glycerone phosphate <=> Methylglyoxal + Orthophosphate (R01016, EC 4.2.3.3). Catalysed by methylglyoxal synthase: mgsA (SPUCDC_1965).
  D-Ribose 5-phosphate <=> 5-Phospho-alpha-D-ribose 1-diphosphate. ATP + D-Ribose 5-phosphate <=> AMP + 5-Phospho-alpha-D-ribose 1-diphosphate (R01049, EC 2.7.6.1). Catalysed by ribose-phosphate pyrophosphokinase: prsA (SPUCDC_1594).
  Glutaconyl-1-CoA <=> Crotonoyl-CoA. Glutaconyl-1-CoA <=> Crotonoyl-CoA + CO2 (R03028, EC 1.3.8.6, 7.2.4.5). Catalysed by carboxybiotin decarboxylase: SPUCDC_0058, SPUCDC_2194, SPUCDC_3347.
  L-Serine <=> O-Acetyl-L-serine. L-Serine + Acetyl-CoA <=> O-Acetyl-L-serine + CoA (R00586, EC 2.3.1.30). Catalysed by serine O-acetyltransferase: cysE (SPUCDC_3851).
  Hydrogen sulfide + O-Acetyl-L-serine <=> Acetate + L-Cysteine. O-Acetyl-L-serine + Hydrogen sulfide <=> L-Cysteine + Acetate (R00897, EC 2.5.1.47). Catalysed by cysteine synthase: cysK (SPUCDC_0452), SPUCDC_2492.
  L-Serine <=> 5,10-Methylenetetrahydromethanopterin. L-Serine + 5,6,7,8-Tetrahydromethanopterin <=> 5,10-Methylenetetrahydromethanopterin + Glycine + H2O (R09099, EC 2.1.2.1). Catalysed by glycine hydroxymethyltransferase: glyA, SPUCDC_3540.
  2-Phospho-D-glycerate <=> 3-Phospho-D-glycerate (R01518, EC 5.4.2.11, 5.4.2.12). Catalysed by 2,3-bisphosphoglycerate-dependent phosphoglycerate mutase: gpmA (SPUCDC_2190); 2,3-bisphosphoglycerate-independent phosphoglycerate mutase: pmgI (SPUCDC_3846); 2,3-bisphosphoglycerate-dependent phosphoglycerate mutase: gpmB (SPUCDC_4559).
  alpha-D-Glucose 6-phosphate <=> beta-D-Fructose 6-phosphate (R02740, EC 5.3.1.9). Catalysed by glucose-6-phosphate isomerase: pgi.
  4-Maleylacetoacetate <=> 4-Fumarylacetoacetate (R03181, EC 5.2.1.2). Catalysed by maleylacetoacetate isomerase: SPUCDC_0713.
  2,5-Dihydroxybenzoate <=> Maleylpyruvate. 2,5-Dihydroxybenzoate + Oxygen <=> Maleylpyruvate (R02656, EC 1.13.11.4). Catalysed by gentisate 1,2-dioxygenase: SPUCDC_0711.
  3-Fumarylpyruvate <=> Fumarate + Pyruvate. 3-Fumarylpyruvate + H2O <=> Fumarate + Pyruvate (R01085, EC 3.7.1.20). Catalysed by fumarylpyruvate hydrolase: SPUCDC_0712.
  4-Hydroxybenzoate <=> Phenol. 4-Hydroxybenzoate <=> Phenol + CO2 (R01238, EC 4.1.1.61). Catalysed by vanillate/4-hydroxybenzoate decarboxylase subunit C: SPUCDC_2906; flavin prenyltransferase: ubiX (SPUCDC_0529), SPUCDC_2905; vanillate/4-hydroxybenzoate decarboxylase subunit D: SPUCDC_2907.
  Formate <=> CO2. Formate + NAD+ <=> H+ + CO2 + NADH (R00519, EC 1.17.1.9). Catalysed by formate dehydrogenase iron-sulfur subunit: fdoH (SPUCDC_3619); formate dehydrogenase subunit gamma: fdoI (SPUCDC_3620).
  3-Hydroxybenzoate <=> 2,5-Dihydroxybenzoate. 3-Hydroxybenzoate + Oxygen + NADH + H+ <=> 2,5-Dihydroxybenzoate + NAD+ + H2O (R02589, EC 1.14.13.24). Catalysed by 3-hydroxybenzoate 6-monooxygenase: SPUCDC_0714.
  S-(Hydroxymethyl)glutathione <=> S-Formylglutathione. S-(Hydroxymethyl)glutathione + NAD+ <=> S-Formylglutathione + NADH + H+ (R06983, EC 1.1.1.284). Catalysed by S-(hydroxymethyl)glutathione dehydrogenase / alcohol dehydrogenase: SPUCDC_1442.
  S-Formylglutathione <=> Formate. S-Formylglutathione + H2O <=> Formate + Glutathione (R00527, EC 3.1.2.12). Catalysed by S-formylglutathione hydrolase: yeiG (SPUCDC_0695).
  D-Gluconic acid <=> 6-Phospho-D-gluconate. ATP + D-Gluconic acid <=> ADP + 6-Phospho-D-gluconate (R01737, EC 2.7.1.12). Catalysed by gluconokinase: gntK (SPUCDC_4024), idnK (SPUCDC_4447).
  D-Gluconic acid <=> 2-Keto-D-gluconic acid. D-Gluconic acid + NADP+ <=> 2-Keto-D-gluconic acid + NADPH + H+ (R01739, EC 1.1.1.215). Catalysed by glyoxylate/hydroxypyruvate/2-ketogluconate reductase: yiaE.
  2-Dehydro-3-deoxy-D-gluconate <=> (4S)-4,6-Dihydroxy-2,5-dioxohexanoate. 2-Dehydro-3-deoxy-D-gluconate + NAD+ <=> (4S)-4,6-Dihydroxy-2,5-dioxohexanoate + NADH + H+ (R01542, EC 1.1.1.127). Catalysed by 2-dehydro-3-deoxy-D-gluconate 5-dehydrogenase: kduD (SPUCDC_3016).
  L-Aspartate 4-semialdehyde <=> (2S,4S)-4-Hydroxy-2,3,4,5-tetrahydrodipicolinate. L-Aspartate 4-semialdehyde + Pyruvate <=> (2S,4S)-4-Hydroxy-2,3,4,5-tetrahydrodipicolinate + H2O (R10147, EC 4.3.3.7). Catalysed by 4-hydroxy-tetrahydrodipicolinate synthase: dapA (SPUCDC_0391).
  2-Oxohept-3-enedioate <=> 2,4-Dihydroxyhept-2-enedioate. 2-Oxohept-3-enedioate + H2O <=> 2,4-Dihydroxyhept-2-enedioate (R04132, EC 4.2.1.-). Catalysed by 2-oxo-hept-3-ene-1,7-dioate hydratase: hpaH (SPUCDC_1938).
  3-Hydroxypimeloyl-CoA <=> 3-Oxopimeloyl-CoA. 3-Hydroxypimeloyl-CoA + NAD+ <=> 3-Oxopimeloyl-CoA + NADH + H+ (R05305, EC 1.1.1.35). Catalysed by 3-hydroxyacyl-CoA dehydrogenase / enoyl-CoA hydratase / 3-hydroxybutyryl-CoA epimerase: yfcX; 3-hydroxyacyl-CoA dehydrogenase / enoyl-CoA hydratase / 3-hydroxybutyryl-CoA epimerase / enoyl-CoA isomerase: fadB.
  3-Oxopimeloyl-CoA <=> Glutaryl-CoA. 3-Oxopimeloyl-CoA + CoA <=> Glutaryl-CoA + Acetyl-CoA (R05586, EC 2.3.1.16). Catalysed by acetyl-CoA acyltransferase: yfcY, fadA.
  5-Hydroxyisourate <=> 5-Hydroxy-2-oxo-4-ureido-2,5-dihydro-1H-imidazole-5-carboxylate. 5-Hydroxyisourate + H2O <=> 5-Hydroxy-2-oxo-4-ureido-2,5-dihydro-1H-imidazole-5-carboxylate (R06601, EC 3.5.2.17). Catalysed by 5-hydroxyisourate hydrolase: SPUCDC_1946.
  (S)-Allantoin <=> Allantoate. (S)-Allantoin + H2O <=> Allantoate (R02425, EC 3.5.2.5). Catalysed by allantoinase: allB (SPUCDC_2423).
  Ammonia <=> L-Glutamine. ATP + L-Glutamate + Ammonia <=> ADP + Orthophosphate + L-Glutamine (R00253, EC 6.3.1.2). Catalysed by glutamine synthetase: glnA (SPUCDC_3650).
  Allantoate <=> (S)-Ureidoglycine. Allantoate + H2O <=> (S)-Ureidoglycine + Ammonia + CO2 (R02423, EC 3.5.3.9). Catalysed by allantoate deiminase: allC (SPUCDC_2419).
  (S)-Ureidoglycine <=> (S)-Ureidoglycolate. (S)-Ureidoglycine + H2O <=> (S)-Ureidoglycolate + Ammonia (R05554, EC 3.5.3.26). Catalysed by (S)-ureidoglycine aminohydrolase: SPUCDC_2420.
  Dimethyl sulfide <=> Dimethyl sulfoxide. Dimethyl sulfide + Menaquinone + H2O <=> Dimethyl sulfoxide + Menaquinol (R09501, EC 1.8.5.3). Catalysed by anaerobic dimethyl sulfoxide reductase subunit B: dmsB1 (SPUCDC_1313), dmsB (SPUCDC_2028), dmsB2 (SPUCDC_4284); anaerobic dimethyl sulfoxide reductase subunit C: dmsC1 (SPUCDC_2027), dmsC2 (SPUCDC_4285).
  3'-Phosphoadenylyl sulfate <=> Adenylyl sulfate. 3'-Phosphoadenylyl sulfate + H2O <=> Adenylyl sulfate + Orthophosphate (R00508, EC 3.1.3.7). Catalysed by 3'(2'), 5'-bisphosphate nucleotidase: cysQ (SPUCDC_4382).
  O-Succinyl-L-homoserine + Hydrogen sulfide <=> L-Homocysteine + Succinate (R01288, EC 2.5.1.48). Catalysed by cystathionine gamma-synthase: metB (SPUCDC_3547).
  Hydrogen sulfide <=> Sulfite. Sulfite + 3 NADH + 3 H+ <=> Hydrogen sulfide + 3 NAD+ + 3 H2O (R10146). Catalysed by anaerobic sulfite reductase subunit C: asrC; anaerobic sulfite reductase subunit B: asrB.
  Thiosulfate <=> Sulfite. Thiosulfate + Cyanide ion <=> Sulfite + Thiocyanate (R01931, EC 2.8.1.1). Catalysed by thiosulfate/3-mercaptopyruvate sulfurtransferase: sseA (SPUCDC_0345); thiosulfate sulfurtransferase: SPUCDC_4041; thiosulfate sulfurtransferase: pspE (SPUCDC_1494).
  Thiosulfate <=> Hydrogen sulfide. Thiosulfate + Menaquinol <=> Sulfite + Hydrogen sulfide + Menaquinone (R10149, EC 1.8.5.5). Catalysed by thiosulfate reductase / polysulfide reductase chain A: phsA (SPUCDC_0835); thiosulfate reductase electron transport protein: phsB (SPUCDC_0836); thiosulfate reductase cytochrome b subunit: phsC (SPUCDC_0837).
  Thiosulfate <=> Tetrathionate. Tetrathionate + 2 e- <=> 2 Thiosulfate (R10150). Catalysed by tetrathionate reductase subunit A: ttrA (SPUCDC_1200); tetrathionate reductase subunit C: ttrC (SPUCDC_1201).
  Carbamoyl phosphate <=> Ammonia + CO2. ATP + Ammonia + HCO3- <=> ADP + Carbamoyl phosphate + H2O (R00150, EC 2.7.2.2). Catalysed by carbamate kinase: arcC (SPUCDC_2413), SPUCDC_4427.
  D-Glucose 1-phosphate <=> UDP-glucose. UTP + D-Glucose 1-phosphate <=> Diphosphate + UDP-glucose (R00289, EC 2.7.7.9). Catalysed by UTP--glucose-1-phosphate uridylyltransferase: galF (SPUCDC_0799), galU (SPUCDC_1566).
  UDP-glucose <=> UDP-glucuronate. UDP-glucose + H2O + 2 NAD+ <=> UDP-glucuronate + 2 NADH + 2 H+ (R00286, EC 1.1.1.22). Catalysed by UDPglucose 6-dehydrogenase: udg (SPUCDC_0818).
  O-Phospho-L-serine <=> L-Serine. O-Phospho-L-serine + H2O <=> L-Serine + Orthophosphate (R00582, EC 3.1.3.3). Catalysed by phosphoserine phosphatase: serB (SPUCDC_4552).
  (R)-Lactate <=> Pyruvate. (R)-Lactate + NAD+ <=> Pyruvate + NADH + H+ (R00704, EC 1.1.1.28). Catalysed by D-lactate dehydrogenase (quinone): dld (SPUCDC_0723); D-lactate dehydrogenase: ldhA (SPUCDC_1463).
  Ethanol <=> Acetaldehyde. Ethanol + NADP+ <=> Acetaldehyde + NADPH + H+ (R00746, EC 1.1.1.2). Catalysed by alcohol/geraniol dehydrogenase (NADP+): yjgB (SPUCDC_4448).
  Ethanol <=> Acetaldehyde. Ethanol + NAD+ <=> Acetaldehyde + NADH + H+ (R00754, EC 1.1.1.1). Catalysed by alcohol dehydrogenase: SPUCDC_3609; S-(hydroxymethyl)glutathione dehydrogenase / alcohol dehydrogenase: SPUCDC_1442; alcohol dehydrogenase: eutG (SPUCDC_0419); acetaldehyde dehydrogenase / alcohol dehydrogenase: adhE; alcohol dehydrogenase, propanol-preferring: adhP (SPUCDC_1375).
  D-Fructose 1-phosphate <=> Glycerone phosphate. D-Fructose 1-phosphate <=> Glycerone phosphate + D-Glyceraldehyde (R02568, EC 4.1.2.13). Catalysed by fructose-bisphosphate aldolase, class II: fba; fructose-bisphosphate aldolase, class I: fbaB.
  D-Glucose 1-phosphate <=> alpha-D-Glucose. D-Glucose 1-phosphate + H2O <=> alpha-D-Glucose + Orthophosphate (R00947, EC 3.1.3.10). Catalysed by glucose-1-phosphatase: SPUCDC_1926; glucose-1-phosphatase: yihX (SPUCDC_3631).
  alpha-D-Glucose <=> beta-D-Glucose (R01602, EC 5.1.3.3). Catalysed by aldose 1-epimerase: galM (SPUCDC_2189), SPUCDC_3638.
  beta-D-Glucose <=> beta-D-Glucose 6-phosphate. ATP + beta-D-Glucose <=> ADP + beta-D-Glucose 6-phosphate (R01600, EC 2.7.1.2). Catalysed by glucokinase: glk (SPUCDC_0475).
  alpha-D-Glucose <=> alpha-D-Glucose 6-phosphate. ATP + alpha-D-Glucose <=> ADP + alpha-D-Glucose 6-phosphate (R01786, EC 2.7.1.2). Catalysed by glucokinase: glk.
  D-Glucose 1-phosphate <=> alpha-D-Glucose 6-phosphate (R00959, EC 5.4.2.2). Catalysed by phosphoglucomutase: pgm (SPUCDC_2251).
  Butanal <=> Butanoyl-CoA. Butanal + CoA + NAD+ <=> Butanoyl-CoA + NADH + H+ (R01172, EC 1.2.1.10). Catalysed by acetaldehyde dehydrogenase / alcohol dehydrogenase: adhE.
  Benzoyl phosphate <=> Benzoate. Benzoyl phosphate + H2O <=> Benzoate + Orthophosphate (R01421, EC 3.6.1.7). Catalysed by acylphosphatase: yccX (SPUCDC_1958).
  D-Glucuronate <=> D-Fructuronate (R01482, EC 5.3.1.12). Catalysed by glucuronate isomerase: SPUCDC_3129.
  Pyridoxamine <=> Pyridoxal. Pyridoxamine + H2O + Oxygen <=> Pyridoxal + Ammonia + Hydrogen peroxide (R01710, EC 1.4.3.5). Catalysed by pyridoxamine 5'-phosphate oxidase: pdxH (SPUCDC_1263).
  Pyridoxine <=> Pyridoxal. Pyridoxine + Oxygen <=> Pyridoxal + Hydrogen peroxide (R01711, EC 1.4.3.5). Catalysed by pyridoxamine 5'-phosphate oxidase: pdxH.
  L-Homoserine <=> O-Phospho-L-homoserine. ATP + L-Homoserine <=> ADP + O-Phospho-L-homoserine (R01771, EC 2.7.1.39). Catalysed by homoserine kinase: thrB (SPUCDC_0003).
  O-Phospho-L-homoserine <=> L-Threonine. O-Phospho-L-homoserine + H2O <=> L-Threonine + Orthophosphate (R01466, EC 4.2.3.1). Catalysed by threonine synthase: thrC (SPUCDC_0004).
  L-Threonine <=> Glycine. L-Threonine <=> Glycine + Acetaldehyde (R00751, EC 4.1.2.48). Catalysed by threonine aldolase: ltaA (SPUCDC_2057).
  L-Homoserine <=> L-Aspartate 4-semialdehyde. L-Homoserine + NAD+ <=> L-Aspartate 4-semialdehyde + NADH + H+ (R01773, EC 1.1.1.3). Catalysed by bifunctional aspartokinase / homoserine dehydrogenase 1: thrA; bifunctional aspartokinase / homoserine dehydrogenase 2: metL.
  L-Homoserine <=> L-Aspartate 4-semialdehyde. L-Homoserine + NADP+ <=> L-Aspartate 4-semialdehyde + NADPH + H+ (R01775, EC 1.1.1.3). Catalysed by bifunctional aspartokinase / homoserine dehydrogenase 1: thrA; bifunctional aspartokinase / homoserine dehydrogenase 2: metL.
  L-Homoserine <=> O-Succinyl-L-homoserine. Succinyl-CoA + L-Homoserine <=> CoA + O-Succinyl-L-homoserine (R01777, EC 2.3.1.46). Catalysed by homoserine O-succinyltransferase/O-acetyltransferase: metA (SPUCDC_4173).
  Pectin <=> Pectate. Pectin + n H2O <=> n Methanol + Pectate (R02362, EC 3.1.1.11). Catalysed by pectinesterase: ybhC (SPUCDC_2176).
  L-Rhamnose <=> L-Rhamnulose (R02437, EC 5.3.1.14). Catalysed by L-rhamnose isomerase: rhaA (SPUCDC_3607).
  L-Rhamnulose <=> L-Rhamnulose 1-phosphate. ATP + L-Rhamnulose <=> ADP + L-Rhamnulose 1-phosphate (R03014, EC 2.7.1.5). Catalysed by rhamnulokinase: rhaB (SPUCDC_3606).
  L-Rhamnulose 1-phosphate <=> (S)-Lactaldehyde + Glycerone phosphate. L-Rhamnulose 1-phosphate <=> Glycerone phosphate + (S)-Lactaldehyde (R02263, EC 4.1.2.19). Catalysed by rhamnulose-1-phosphate aldolase: rhaD (SPUCDC_3608).
  L-Rhamnonate <=> 2-Dehydro-3-deoxy-L-rhamnonate. L-Rhamnonate <=> 2-Dehydro-3-deoxy-L-rhamnonate + H2O (R03774, EC 4.2.1.90). Catalysed by L-rhamnonate dehydratase: yfaW (SPUCDC_0600).
  2-Dehydro-3-deoxy-L-rhamnonate <=> (S)-Lactaldehyde. 2-Dehydro-3-deoxy-L-rhamnonate <=> (S)-Lactaldehyde + Pyruvate (R02261, EC 4.1.2.53). Catalysed by 2-dehydro-3-deoxy-L-rhamnonate aldolase: SPUCDC_0602.
  D-Mannonate <=> D-Fructuronate. D-Mannonate + NAD+ <=> D-Fructuronate + NADH + H+ (R02454, EC 1.1.1.57). Catalysed by fructuronate reductase: ydfI (SPUCDC_1324), SPUCDC_3128.
  4-Hydroxyphenylacetate <=> 3,4-Dihydroxyphenylacetate. 4-Hydroxyphenylacetate + Oxygen + NADH + H+ <=> 3,4-Dihydroxyphenylacetate + NAD+ + H2O (R02698, EC 1.14.14.9). Catalysed by 4-hydroxyphenylacetate 3-monooxygenase: hpaB (SPUCDC_1944); flavin reductase (NADH): hpaC (SPUCDC_1945).
  N-Succinyl-LL-2,6-diaminoheptanedioate <=> LL-2,6-Diaminoheptanedioate. N-Succinyl-LL-2,6-diaminoheptanedioate + H2O <=> Succinate + LL-2,6-Diaminoheptanedioate (R02734, EC 3.5.1.18). Catalysed by succinyl-diaminopimelate desuccinylase: dapE (SPUCDC_0397).
  LL-2,6-Diaminoheptanedioate <=> meso-2,6-Diaminoheptanedioate (R02735, EC 5.1.1.7). Catalysed by diaminopimelate epimerase: dapF (SPUCDC_3471).
  meso-2,6-Diaminoheptanedioate <=> L-Lysine. meso-2,6-Diaminoheptanedioate <=> L-Lysine + CO2 (R00451, EC 4.1.1.20). Catalysed by diaminopimelate decarboxylase: lysA (SPUCDC_3011).
  Oxamate + Carbamoyl phosphate <=> Oxalureate. Carbamoyl phosphate + Oxamate <=> Orthophosphate + Oxalureate (R02937, EC 2.1.3.5). Catalysed by oxamate carbamoyltransferase subunit AllF: fdrA (SPUCDC_2416).
  L-Fucose <=> L-Fuculose (R03163, EC 5.3.1.25, 5.3.1.3). Catalysed by L-fucose/D-arabinose isomerase: fucI (SPUCDC_2972).
  L-Fuculose <=> L-Fuculose 1-phosphate. ATP + L-Fuculose <=> ADP + L-Fuculose 1-phosphate (R03241, EC 2.7.1.51). Catalysed by L-fuculokinase: fucK (SPUCDC_2973).
  L-Fuculose 1-phosphate <=> (S)-Lactaldehyde + Glycerone phosphate. L-Fuculose 1-phosphate <=> Glycerone phosphate + (S)-Lactaldehyde (R02262, EC 4.1.2.17). Catalysed by L-fuculose-phosphate aldolase: fucA (SPUCDC_2969).
  D-Fructose <=> D-Fructose 1-phosphate. Protein N(pi)-phospho-L-histidine + D-Fructose <=> Protein histidine + D-Fructose 1-phosphate (R03232, EC 2.7.1.202). Catalysed by fructose PTS system EIIBC or EIIC component: fruA (SPUCDC_0682), SPUCDC_3698.
  Geraniol <=> Geranial. Geraniol + NADP+ <=> Geranial + NADPH + H+ (R03581, EC 1.1.1.183). Catalysed by alcohol/geraniol dehydrogenase (NADP+): yjgB.
  7-Methyl-3-oxo-6-octenoyl-CoA <=> 5-Methylhex-4-enoyl-CoA + Acetyl-CoA. 7-Methyl-3-oxo-6-octenoyl-CoA + CoA <=> 5-Methylhex-4-enoyl-CoA + Acetyl-CoA (R08091, EC 2.3.1.16). Catalysed by acetyl-CoA acyltransferase: yfcY, fadA.
  (2E)-5-Methylhexa-2,4-dienoyl-CoA <=> 3-Hydroxy-5-methylhex-4-enoyl-CoA. (2E)-5-Methylhexa-2,4-dienoyl-CoA + H2O <=> 3-Hydroxy-5-methylhex-4-enoyl-CoA (R08093, EC 4.2.1.17). Catalysed by 3-hydroxyacyl-CoA dehydrogenase / enoyl-CoA hydratase / 3-hydroxybutyryl-CoA epimerase: yfcX; 3-hydroxyacyl-CoA dehydrogenase / enoyl-CoA hydratase / 3-hydroxybutyryl-CoA epimerase / enoyl-CoA isomerase: fadB.
  3-Hydroxy-5-methylhex-4-enoyl-CoA <=> 5-Methyl-3-oxo-4-hexenoyl-CoA. 3-Hydroxy-5-methylhex-4-enoyl-CoA + NAD+ <=> 5-Methyl-3-oxo-4-hexenoyl-CoA + NADH + H+ (R08094, EC 1.1.1.35). Catalysed by 3-hydroxyacyl-CoA dehydrogenase / enoyl-CoA hydratase / 3-hydroxybutyryl-CoA epimerase: yfcX; 3-hydroxyacyl-CoA dehydrogenase / enoyl-CoA hydratase / 3-hydroxybutyryl-CoA epimerase / enoyl-CoA isomerase: fadB.
  5-Methyl-3-oxo-4-hexenoyl-CoA <=> 3-Methylcrotonyl-CoA. 5-Methyl-3-oxo-4-hexenoyl-CoA + CoA <=> 3-Methylcrotonyl-CoA + Acetyl-CoA (R08095, EC 2.3.1.16). Catalysed by acetyl-CoA acyltransferase: yfcY, fadA.
  2-Aminoethylphosphonate <=> Phosphonoacetaldehyde. 2-Aminoethylphosphonate + Pyruvate <=> Phosphonoacetaldehyde + L-Alanine (R04152, EC 2.6.1.37). Catalysed by 2-aminoethylphosphonate-pyruvate transaminase: phnW (SPUCDC_2522).
  O-Phospho-L-serine <=> 3-Phosphonooxypyruvate. O-Phospho-L-serine + 2-Oxoglutarate <=> 3-Phosphonooxypyruvate + L-Glutamate (R04173, EC 2.6.1.52). Catalysed by phosphoserine aminotransferase: serC (SPUCDC_2017).
  2,3,4,5-Tetrahydrodipicolinate <=> (2S,4S)-4-Hydroxy-2,3,4,5-tetrahydrodipicolinate. 2,3,4,5-Tetrahydrodipicolinate + NAD+ + H2O <=> (2S,4S)-4-Hydroxy-2,3,4,5-tetrahydrodipicolinate + NADH + H+ (R04198, EC 1.17.1.8). Catalysed by 4-hydroxy-tetrahydrodipicolinate reductase: dapB (SPUCDC_0068).
  2,3,4,5-Tetrahydrodipicolinate <=> (2S,4S)-4-Hydroxy-2,3,4,5-tetrahydrodipicolinate. 2,3,4,5-Tetrahydrodipicolinate + NADP+ + H2O <=> (2S,4S)-4-Hydroxy-2,3,4,5-tetrahydrodipicolinate + NADPH + H+ (R04199, EC 1.17.1.8). Catalysed by 4-hydroxy-tetrahydrodipicolinate reductase: dapB.
  Protoanemonin <=> cis-Acetylacrylate. Protoanemonin + H2O <=> cis-Acetylacrylate (R05510, EC 3.1.1.45). Catalysed by carboxymethylenebutenolidase: dlhH (SPUCDC_3450).
  2,3,4,5-Tetrahydrodipicolinate <=> N-Succinyl-2-L-amino-6-oxoheptanedioate. Succinyl-CoA + 2,3,4,5-Tetrahydrodipicolinate + H2O <=> CoA + N-Succinyl-2-L-amino-6-oxoheptanedioate (R04365, EC 2.3.1.117). Catalysed by 2,3,4,5-tetrahydropyridine-2,6-dicarboxylate N-succinyltransferase: dapD (SPUCDC_0232).
  N-Succinyl-LL-2,6-diaminoheptanedioate <=> N-Succinyl-2-L-amino-6-oxoheptanedioate. N-Succinyl-LL-2,6-diaminoheptanedioate + 2-Oxoglutarate <=> N-Succinyl-2-L-amino-6-oxoheptanedioate + L-Glutamate (R04475, EC 2.6.1.17). Catalysed by acetylornithine/N-succinyldiaminopimelate aminotransferase: argD (SPUCDC_4099).
  cis-4-Carboxymethylenebut-2-en-4-olide <=> 2-Maleylacetate. cis-4-Carboxymethylenebut-2-en-4-olide + H2O <=> 2-Maleylacetate (R03893, EC 3.1.1.45). Catalysed by carboxymethylenebutenolidase: dlhH.
  Chloroacetic acid <=> Glycolate. Chloroacetic acid + H2O <=> Glycolate + Hydrochloric acid (R05287, EC 3.8.1.3). Catalysed by haloacetate dehalogenase: SPUCDC_2627.
  trans-3-Chloro-2-propene-1-ol <=> trans-3-Chloroallyl aldehyde. trans-3-Chloro-2-propene-1-ol + NAD+ <=> trans-3-Chloroallyl aldehyde + NADH + H+ (R05233, EC 1.1.1.1). Catalysed by alcohol dehydrogenase: SPUCDC_3609; S-(hydroxymethyl)glutathione dehydrogenase / alcohol dehydrogenase: SPUCDC_1442; acetaldehyde dehydrogenase / alcohol dehydrogenase: adhE; alcohol dehydrogenase, propanol-preferring: adhP.
  cis-3-Chloro-2-propene-1-ol <=> cis-3-Chloroallyl aldehyde. cis-3-Chloro-2-propene-1-ol + NAD+ <=> cis-3-Chloroallyl aldehyde + NADH + H+ (R05234, EC 1.1.1.1). Catalysed by alcohol dehydrogenase: SPUCDC_3609; S-(hydroxymethyl)glutathione dehydrogenase / alcohol dehydrogenase: SPUCDC_1442; acetaldehyde dehydrogenase / alcohol dehydrogenase: adhE; alcohol dehydrogenase, propanol-preferring: adhP.
  Phenylacetaldehyde <=> Phenylacetic acid. Phenylacetaldehyde + NAD+ + H2O <=> Phenylacetic acid + NADH + H+ (R02536, EC 1.2.1.39). Catalysed by phenylacetaldehyde dehydrogenase: SPUCDC_3119.
  Benzoylacetyl-CoA <=> Benzoyl-CoA. Benzoylacetyl-CoA + CoA <=> Benzoyl-CoA + Acetyl-CoA (R05506, EC 2.3.1.16). Catalysed by acetyl-CoA acyltransferase: yfcY, fadA.
  cis-2-Chloro-4-carboxymethylenebut-2-en-1,4-olide <=> 2-Chloromaleylacetate. cis-2-Chloro-4-carboxymethylenebut-2-en-1,4-olide + H2O <=> 2-Chloromaleylacetate (R05511, EC 3.1.1.45). Catalysed by carboxymethylenebutenolidase: dlhH.
  trans-4-Carboxymethylenebut-2-en-4-olide <=> 2-Maleylacetate. trans-4-Carboxymethylenebut-2-en-4-olide + H2O <=> 2-Maleylacetate (R06838, EC 3.1.1.45). Catalysed by carboxymethylenebutenolidase: dlhH.
  D-Mannonate <=> 2-Dehydro-3-deoxy-D-gluconate. D-Mannonate <=> 2-Dehydro-3-deoxy-D-gluconate + H2O (R05606, EC 4.2.1.8). Catalysed by mannonate dehydratase: SPUCDC_3127; mannonate dehydratase: rspA (SPUCDC_1321), SPUCDC_1431.
  2,5-Dichloro-carboxymethylenebut-2-en-4-olide <=> 2,5-Dichloro-4-oxohex-2-enedioate. 2,5-Dichloro-carboxymethylenebut-2-en-4-olide + H2O <=> 2,5-Dichloro-4-oxohex-2-enedioate (R06835, EC 3.1.1.45). Catalysed by carboxymethylenebutenolidase: dlhH.
  1-Hydroxymethylnaphthalene <=> 1-Naphthaldehyde. 1-Hydroxymethylnaphthalene + NAD+ <=> 1-Naphthaldehyde + NADH + H+ (R06917, EC 1.1.1.1). Catalysed by alcohol dehydrogenase: SPUCDC_3609; S-(hydroxymethyl)glutathione dehydrogenase / alcohol dehydrogenase: SPUCDC_1442; acetaldehyde dehydrogenase / alcohol dehydrogenase: adhE; alcohol dehydrogenase, propanol-preferring: adhP.
  (2-Naphthyl)methanol <=> 2-Naphthaldehyde. (2-Naphthyl)methanol + NAD+ <=> 2-Naphthaldehyde + NADH + H+ (R06927, EC 1.1.1.1). Catalysed by alcohol dehydrogenase: SPUCDC_3609; S-(hydroxymethyl)glutathione dehydrogenase / alcohol dehydrogenase: SPUCDC_1442; acetaldehyde dehydrogenase / alcohol dehydrogenase: adhE; alcohol dehydrogenase, propanol-preferring: adhP.
  3-Hydroxy-5-oxohexanoate <=> 3-Hydroxy-5-oxohexanoyl-CoA. 3-Hydroxy-5-oxohexanoate + Acetyl-CoA <=> 3-Hydroxy-5-oxohexanoyl-CoA + Acetate (R07832, EC 2.8.3.8). Catalysed by acetate CoA-transferase: ydiF (SPUCDC_1175).
  Trinitrotoluene <=> 4-Hydroxylamino-2,6-dinitrotoluene. Trinitrotoluene + 2 NADPH + 2 H+ <=> 4-Hydroxylamino-2,6-dinitrotoluene + 2 NADP+ + H2O (R08014, EC 1.-.-.-). Catalysed by nitroreductase: SPUCDC_2080; nitroreductase / dihydropteridine reductase: nfnB (SPUCDC_2375); N-ethylmaleimide reductase: nemA (SPUCDC_1251).
  2,4-Diamino-6-nitrotoluene <=> 2,4-Diamino-6-hydroxylaminotoluene (R08034, EC 1.12.99.6). Catalysed by hydrogenase large subunit: SPUCDC_1355, SPUCDC_1603, hybC (SPUCDC_3139); hydrogenase small subunit: hyaA (SPUCDC_1356), SPUCDC_1602, hypO (SPUCDC_3142).
  Trinitrotoluene <=> 4-Hydroxylamino-2,6-dinitrotoluene. Trinitrotoluene + 2 NADH + 2 H+ <=> 4-Hydroxylamino-2,6-dinitrotoluene + 2 NAD+ + H2O (R08017, EC 1.-.-.-). Catalysed by nitroreductase: SPUCDC_2080; nitroreductase / dihydropteridine reductase: nfnB; N-ethylmaleimide reductase: nemA.
  Trinitrotoluene <=> 2-Hydroxylamino-4,6-dinitrotoluene. Trinitrotoluene + 2 NADH + 2 H+ <=> 2-Hydroxylamino-4,6-dinitrotoluene + 2 NAD+ + H2O (R08042, EC 1.-.-.-). Catalysed by nitroreductase: SPUCDC_2080; nitroreductase / dihydropteridine reductase: nfnB; N-ethylmaleimide reductase: nemA.
  Nerol <=> cis-Citral. Nerol + NADP+ <=> cis-Citral + NADPH + H+ (R08083, EC 1.1.1.183). Catalysed by alcohol/geraniol dehydrogenase (NADP+): yjgB.
  5-Fluoromuconolactone <=> 2-Maleylacetate. 5-Fluoromuconolactone + H2O <=> 2-Maleylacetate + Hydrofluoric acid (R08120, EC 3.1.1.45). Catalysed by carboxymethylenebutenolidase: dlhH.
  4-Fluoromuconolactone <=> 2-Maleylacetate. 4-Fluoromuconolactone + H2O <=> 2-Maleylacetate + Hydrofluoric acid (R08121, EC 3.1.1.45). Catalysed by carboxymethylenebutenolidase: dlhH.
  2,3,5-Trichlorodienelactone <=> 2,3,5-Trichloromaleylacetate. 2,3,5-Trichlorodienelactone + H2O <=> 2,3,5-Trichloromaleylacetate (R09136, EC 3.1.1.45). Catalysed by carboxymethylenebutenolidase: dlhH.
  3-Chloro-2-methyldienelactone <=> 3-Chloro-2-methylmaleylacetate. 3-Chloro-2-methyldienelactone + H2O <=> 3-Chloro-2-methylmaleylacetate (R09220, EC 3.1.1.45). Catalysed by carboxymethylenebutenolidase: dlhH.
  2-Chloro-5-methyl-cis-dienelactone <=> 2-Chloro-5-methylmaleylacetate. 2-Chloro-5-methyl-cis-dienelactone + H2O <=> 2-Chloro-5-methylmaleylacetate (R09222, EC 3.1.1.45). Catalysed by carboxymethylenebutenolidase: dlhH.
  2-Amino-2-deoxy-D-gluconate <=> D-Glucosaminate-6-phosphate. 2-Amino-2-deoxy-D-gluconate + Protein N(pi)-phospho-L-histidine <=> D-Glucosaminate-6-phosphate + Protein histidine (R10407, EC 2.7.1.203). Catalysed by D-glucosaminate PTS system EIIA component: SPUCDC_3776; D-glucosaminate PTS system EIIB component: SPUCDC_3777; D-glucosaminate PTS system EIIC component: SPUCDC_3778; D-glucosaminate PTS system EIID component: SPUCDC_3779.
  3,24-Dioxocholest-4-en-26-oyl-CoA <=> 3-Oxochol-4-en-24-oyl-CoA. 3,24-Dioxocholest-4-en-26-oyl-CoA + CoA <=> 3-Oxochol-4-en-24-oyl-CoA + Propanoyl-CoA (R13467, EC 2.3.1.16). Catalysed by acetyl-CoA acyltransferase: yfcY, fadA.
  3,22-Dioxochol-4-en-24-oyl-CoA <=> 3-Oxopregnene-20-carboxyl-CoA. 3,22-Dioxochol-4-en-24-oyl-CoA + CoA <=> 3-Oxopregnene-20-carboxyl-CoA + Acetyl-CoA (R13471, EC 2.3.1.16). Catalysed by acetyl-CoA acyltransferase: yfcY, fadA.
  3-[(3aS,4S,5R,7aS)-5-Hydroxy-7a-methyl-1-oxooctahydro-1H-inden-4-yl]-3-oxopropanoyl-CoA <=> (3aS,4S,5R,7aS)-5-Hydroxy-7a-methyl-1-oxooctahydro-1H-indene-4-carboxyl-CoA + Acetyl-CoA. 3-[(3aS,4S,5R,7aS)-5-Hydroxy-7a-methyl-1-oxooctahydro-1H-inden-4-yl]-3-oxopropanoyl-CoA + CoA <=> (3aS,4S,5R,7aS)-5-Hydroxy-7a-methyl-1-oxooctahydro-1H-indene-4-carboxyl-CoA + Acetyl-CoA (R13479, EC 2.3.1.16). Catalysed by acetyl-CoA acyltransferase: yfcY, fadA.
  9-Carboxy-6-methyl-3,7-dioxononanoyl-CoA <=> 7-Carboxy-4-methyl-5-oxoheptanoyl-CoA. 9-Carboxy-6-methyl-3,7-dioxononanoyl-CoA + CoA <=> 7-Carboxy-4-methyl-5-oxoheptanoyl-CoA + Acetyl-CoA (R13483, EC 2.3.1.16). Catalysed by acetyl-CoA acyltransferase: yfcY, fadA.

Other genes on the map:
  fucU (SPUCDC_2974): fuscose operon fucU protein [K02431; EC 5.1.3.29]
  torD (SPUCDC_3731): TorD protein [K03533]
  fdx (SPUCDC_0338): ferredoxin [K04755]

Modules complete in this genome:
  Pentose phosphate pathway (Pentose phosphate cycle) (M00004)
  Pentose phosphate pathway, oxidative phase, glucose-6P => ribulose-5P (M00006)
  Pentose phosphate pathway, non-oxidative phase, fructose-6P => ribose-5P (M00007)
  Entner-Doudoroff pathway, glucose-6P => glyceraldehyde-3P + pyruvate (M00008)
  Assimilatory sulfate reduction, sulfate => H2S (M00176)
  Homoprotocatechuate degradation, homoprotocatechuate => 2-oxohept-3-enedioate (M00533)
  Ascorbate degradation, ascorbate => D-xylulose-5P (M00550)
  Dissimilatory nitrate reduction, nitrate => ammonia (M00530)
  Phosphate acetyltransferase-acetate kinase pathway, acetyl-CoA => acetate (M00579)
  CAM (Crassulacean acid metabolism), dark (M00168)
  Methylcitrate cycle (M00982)
